Phospholipid Biosynthesis CL(14:0/15:0cycw5/14:0/17:0cycw7) (SMP0575985, PW610187)

Organism: Bacteroides fragilis 638R
Category: Metabolite Pathway / Metabolic
Propagated by homology from SMP0001045

Description
Phospholipids are membrane components in E. coli. The major phospholipids of E. coli are phosphatidylethanolamine, phosphatidylglycerol, and cardiolipin. All phospholipids contain sn-glycerol-3-phosphate esterified with fatty acids at the sn-1 and sn-2 positions. The reaction starts from a glycerone phosphate (dihydroxyacetone phosphate) produced in glycolysis. The glycerone phosphate is transformed into an sn-glycerol 3-phosphate (glycerol 3 phosphate) by NADPH-driven glycerol-3-phosphate dehydrogenase. sn-Glycerol 3-phosphate is transformed to a 1-acyl-sn-glycerol 3-phosphate (lysophosphatidic acid). This can be achieved by an sn-glycerol-3-phosphate acyltransferase that interacts either with a long-chain acyl-CoA or with an acyl-[acp]. The 1-acyl-sn-glycerol 3-phosphate is transformed into a 1,2-diacyl-sn-glycerol 3-phosphate (phosphatidic acid) through a 1-acylglycerol-3-phosphate O-acyltransferase. This compound is then converted into a CPD-diacylglycerol through a CTP phosphatidate cytididyltransferase. CPD-diacylglycerol can be transformed either into an L-1-phosphatidylserine or an L-1-phosphatidylglycerol-phosphate through a phosphatidylserine synthase or a phosphatidylglycerophosphate synthase, respectively. The L-1-phosphatidylserine transforms into L-1-phosphatidylethanolamine through a phosphatidylserine decarboxylase. On the other hand, L-1-phosphatidylglycerol-phosphate gets transformed into an L-1-phosphatidyl-glycerol through a phosphatidylglycerophosphatase. These 2 products combine to produce a cardiolipin and an ethanolamine. The L-1 phosphatidyl-glycerol can also interact with cardiolipin synthase resulting in a glycerol and a cardiolipin.

Metabolites
9,10-Methylenetetradecanoyl-CoA; acyl-[acp] ; a holo-[acyl-carrier protein]; Carbon dioxide; CDP-DG(14:0/15:0cycw5); CDP-DG(14:0/17:0cycw7); CL(14:0/15:0cycw5/14:0/17:0cycw7); Coenzyme A; Cytidine monophosphate; Cytidine triphosphate; Dihydroxyacetone phosphate; Ethanolamine; Glycerol; Glycerol 3-phosphate; Hydrogen Ion; L-Serine; LysoPA(14:0/0:0); NADP; NADPH; PA(14:0/15:0cycw5); PE(14:0/15:0cycw5); PG(14:0/15:0cycw5); PG(14:0/17:0cycw7); PGP(14:0/17:0cycw7); Phosphate; PS(14:0/15:0cycw5); Pyrophosphate; Tetradecanoyl-CoA ; Water